One subsystem of SRR9219929.asm1 (Gibbons-Lab/2021_microbiome_course_data), a genome-scale metabolic model of an organism or community that the file does not name: 7 reactions and 12 genes.
The model file names no subsystems; reactions are grouped by the subsystem or pathway that their identifiers have in BiGG, VMH, KEGG or MetaCyc, so a group may be only a fragment of its pathway.

1. UDP N acetylglucosamine diphosphorylase, EC 2.7.7.23
   N-Acetyl-D-glucosamine 1-phosphate + H+ + UTP ⇌ Diphosphate + UDP-N-acetyl-D-galactosamine  (cytosol)

2. Glutamine synthetase, EC 6.3.1.2
   ATP + L-Glutamate + Ammonium → ADP + L-Glutamine + H+ + Phosphate  (cytosol)
   Genes: k141_47_26

3. Glutaminase, EC 1.4.1.13, 1.4.7.1, 3.5.1.2, 3.5.1.38, 4.3.3.6, 6.3.4.2, 6.3.5.2, 6.3.5.4, 6.3.5.5
   L-Glutamine + H2O → L-Glutamate + Ammonium  (cytosol)
   Genes: k141_118_74 or k141_131_4 or k141_183_1 or k141_310_54 or k141_310_55

4. Glutamate dehydrogenase  NAD, EC 1.4.1.2, 1.4.1.3, 1.4.1.4
   L-Glutamate + H2O + NAD+ ⇌ 2-Oxoglutarate + H+ + NADH + Ammonium  (cytosol)
   Genes: k141_120_7

5. Glutamate dehydrogenase (NADP), EC 1.4.1.13, 1.4.1.3, 1.4.1.4
   L-Glutamate + H2O + NADP+ ⇌ 2-Oxoglutarate + H+ + NADPH + Ammonium  (cytosol)
   Genes: k141_120_7 or (k141_118_74 and k141_47_16)

6. Glutamate synthase  NADH2, EC 1.4.1.14
   2-Oxoglutarate + L-Glutamine + H+ + NADH → 2 L-Glutamate + NAD+  (cytosol)
   Genes: k141_118_74 or k141_402_15 or k141_47_16 or (k141_249_12 and k141_47_16) or (k141_47_16 and k141_47_17)

7. Glutamate synthase (NADPH), EC 1.4.1.13
   2-Oxoglutarate + L-Glutamine + H+ + NADPH → 2 L-Glutamate + NADP+  (cytosol)
   Genes: k141_118_74 or k141_402_15 or k141_47_16 or k141_67_94 or (k141_118_74 and k141_47_16) or (k141_47_16 and k141_47_17)

Genes: k141_47_26, k141_120_7, k141_118_74, k141_47_16, k141_131_4, k141_183_1, k141_310_54, k141_310_55, k141_402_15, k141_249_12, k141_47_17, k141_67_94

Subsystem: Glutamate metabolism